A KEGG organism pathway
Organism: Rhodococcus sp. ZPP (Prokaryotes > Bacteria > Actinomycetota > Rhodococcus)
The steps and any description are KEGG's general ones. This genome's genes are matched to them by orthology.
Only part of this genome's gene assignments is listed here.

Reactions:
  Chorismate <=> Isochorismate (R01717, EC 5.4.4.2). Catalysed by isochorismate synthase: HYG77_10175.
  2-Succinylbenzoyl-CoA <=> 1,4-Dihydroxy-2-naphthoyl-CoA. 2-Succinylbenzoyl-CoA <=> 1,4-Dihydroxy-2-naphthoyl-CoA + H2O (R07263, EC 4.1.3.36). Catalysed by naphthoate synthase: menB (HYG77_18205).
  2-Polyprenyl-6-hydroxyphenol => 2-Polyprenyl-6-methoxyphenol. 2-Polyprenyl-6-hydroxyphenol + S-Adenosyl-L-methionine <=> 2-Polyprenyl-6-methoxyphenol + S-Adenosyl-L-homocysteine (R08769, EC 2.1.1.222). Catalysed by 2-polyprenyl-6-hydroxyphenyl methylase / 3-demethylubiquinone-9 3-methyltransferase: ubiG (HYG77_20335).
  3-Demethylubiquinol => Ubiquinol. S-Adenosyl-L-methionine + 3-Demethylubiquinol <=> S-Adenosyl-L-homocysteine + Ubiquinol (R12657, EC 2.1.1.64). Catalysed by 2-polyprenyl-6-hydroxyphenyl methylase / 3-demethylubiquinone-9 3-methyltransferase: ubiG.

This pathway is Ubiquinone and other terpenoid-quinone biosynthesis - Rhodococcus sp. ZPP.
KEGG pathway rhzp00130
Class: Metabolism > Metabolism of cofactors and vitamins

Ubiquinone (UQ), also called coenzyme Q, and plastoquinone (PQ) are electron carriers in oxidative phosphorylation and photosynthesis, respectively. The quinoid nucleus of ubiquinone is derived from the shikimate pathway; 4-hydroxybenzoate is directly formed from chorismate in bacteria, while it can be formed from either chorismate or tyrosine in yeast. The following biosynthesis of terpenoid moiety involves reactions of prenylation, decarboxylation, and three hydroxylations alternating with three methylations. The order of these reactions are somewhat different between bacteria and yeast. Phylloquinone (vitamin K1), menaquinone (vitamin K2), and tocopherol (vitamin E) are fat-soluble vitamins. Phylloquinone is a compound present in all photosynthetic plants serving as a cofactor for photosystem I-mediated electron transport. Menaquinone is an obligatory component of the electron-transfer pathway in bacteria.
